D-sorbitol biosynthesis I in Acutalibacter muris
Subsystem of KB18 (AGStecher/OMM12-Resource), a genome-scale metabolic model of Acutalibacter muris. It holds 4 reactions and 1 gene.

reaction | equation | compartment | EC | gene rule | PMID
rxn00558_c0: D-glucose-6-phosphate aldose-ketose-isomerase | D-glucose-6-phosphate <-> D-fructose-6-phosphate | cytosol | 5.3.1.9 | QQR29213_1 | -
rxn02380_c0: beta-D-Glucose 6-phosphate ketol-isomerase | beta-D-Glucose 6-phosphate <-> D-fructose-6-phosphate | cytosol | 5.3.1.9 | QQR29213_1 | -
rxn01977_c0: alpha-D-Glucose 6-phosphate ketol-isomerase | D-glucose-6-phosphate <-> beta-D-Glucose 6-phosphate | cytosol | 5.3.1.9 | QQR29213_1 | -
rxn15364_c0: alpha-D-Glucose 6-phosphate ketol-isomerase | 6-O-phosphonato-alpha-D-glucopyranose <-> 6-O-phosphonato-beta-D-fructofuranose | cytosol | 5.3.1.9 | QQR29213_1 | -